A KEGG organism pathway
Organism: Pseudomonas aeruginosa PAO1-VE2 (Prokaryotes > Bacteria > other Gammaproteobacteria > Pseudomonas)
Projected from a reference pathway through KEGG orthologs, so not all of it need apply to this organism.

## Genes
N296_5406: 5-formyltetrahydrofolate cyclo-ligase [K01934; EC 6.3.3.2]
N296_359: dihydrofolate reductase family protein [K00287; EC 1.5.1.3]
N296_2517: beta-eliminating lyase family protein [K00600; EC 2.1.2.1]
glyA2 (N296_4754): serine hydroxymethyltransferase 2 [K00600; EC 2.1.2.1]
N296_5601: beta-eliminating lyase family protein [K00600; EC 2.1.2.1]
thyA (N296_351): thymidylate synthase [K00560; EC 2.1.1.45]
metH (N296_1900): methionine synthase [K00548; EC 2.1.1.13]

Name of this pathway: Folate transport and metabolism - Pseudomonas aeruginosa PAO1-VE2
KEGG pathway paei04981
Class: Organismal Systems > Digestive system
